One subsystem of AGORA2 Escherichia coli KTE10, a genome-scale metabolic model of Escherichia coli KTE10, version 2.01: 1154 reactions (part 5 of 6).

reaction | equation | compartment | EC | gene rule | PMID
3-(n-Morpholino)Propanesulfonic Acid diffusion extracellular to periplasm | 3-(n-Morpholino)Propanesulfonic Acid [extracellular space] ⇌ 3-(n-Morpholino)Propanesulfonic Acid [periplasm] | several | - | - | -
MOPS transport via ABC system, periplasmatic | ATP [cytosol] + H2O [cytosol] + 3-(n-Morpholino)Propanesulfonic Acid [periplasm] → ADP [cytosol] + H+ [cytosol] + 3-(n-Morpholino)Propanesulfonic Acid [cytosol] + phosphate [cytosol] | several | - | - | -
Menaquinone 7 secretion, periplasmatic | Menaquinone 7 [cytosol] → Menaquinone 7 [periplasm] | several | - | - | -
Menaquinone 7 diffusion extracellular to periplasm | Menaquinone 7 [extracellular space] ⇌ Menaquinone 7 [periplasm] | several | - | - | -
Morphine 3-Glucuronide diffusion extracellular to periplasm | Morphine 3-Glucuronide [extracellular space] ⇌ Morphine 3-Glucuronide [periplasm] | several | - | - | -
Glucuronate transport in via proton symport Morphine 3-Glucuronide, periplasmatic | H+ [periplasm] + Morphine 3-Glucuronide [periplasm] → H+ [cytosol] + Morphine 3-Glucuronide [cytosol] | several | - | - | -
Morphine 6-Glucuronide diffusion extracellular to periplasm | Morphine 6-Glucuronide [extracellular space] ⇌ Morphine 6-Glucuronide [periplasm] | several | - | - | -
Glucuronate transport in via proton symport Morphine 6-Glucuronide, periplasmatic | H+ [periplasm] + Morphine 6-Glucuronide [periplasm] → H+ [cytosol] + Morphine 6-Glucuronide [cytosol] | several | - | - | -
beta-glucuronidase reaction product export Morphine, periplasmatic | Morphine [cytosol] → Morphine [periplasm] | several | - | - | -
Morphine diffusion extracellular to periplasm | Morphine [extracellular space] ⇌ Morphine [periplasm] | several | - | - | -
methanesulfonate diffusion extracellular to periplasm | methanesulfonate [extracellular space] ⇌ methanesulfonate [periplasm] | several | - | - | -
methanesulfonate transport via ABC system (periplasm), periplasmatic | ATP [cytosol] + H2O [cytosol] + methanesulfonate [periplasm] → ADP [cytosol] + H+ [cytosol] + methanesulfonate [cytosol] + phosphate [cytosol] | several | - | - | -
Transport of Thf, Extracellular , periplasmatic | 5-Methyltetrahydrofolate [cytosol] → 5-Methyltetrahydrofolate [periplasm] | several | - | - | -
Metronidazole Beta-D-Glucuronide diffusion extracellular to periplasm | Metronidazole Beta-D-Glucuronide [extracellular space] ⇌ Metronidazole Beta-D-Glucuronide [periplasm] | several | - | - | -
Glucuronate transport in via proton symport Metronidazole Beta-D-Glucuronide, periplasmatic | H+ [periplasm] + Metronidazole Beta-D-Glucuronide [periplasm] → H+ [cytosol] + Metronidazole Beta-D-Glucuronide [cytosol] | several | - | - | -
beta-glucuronidase reaction product export Metronidazole, periplasmatic | Metronidazole [cytosol] → Metronidazole [periplasm] | several | - | - | -
Metronidazole diffusion extracellular to periplasm | Metronidazole [extracellular space] ⇌ Metronidazole [periplasm] | several | - | - | -
Sodium diffusion extracellular to periplasm | Sodium [extracellular space] ⇌ Sodium [periplasm] | several | - | - | -
Nicotinic acid transport by proton symport reversible, periplasmatic | H+ [cytosol] + Nicotinate [cytosol] ⇌ H+ [periplasm] + Nicotinate [periplasm] | several | - | - | -
Nicotinate diffusion extracellular to periplasm | Nicotinate [extracellular space] ⇌ Nicotinate [periplasm] | several | - | - | -
Sodium Proton Antiporter (H:Na Is 1:1), periplasmatic | H+ [periplasm] + Sodium [cytosol] ⇌ H+ [cytosol] + Sodium [periplasm] | several | - | - | -
Nicotinamide transport by proton symport reversible, periplasmatic | H+ [cytosol] + Nicotinamide [cytosol] ⇌ H+ [periplasm] + Nicotinamide [periplasm] | several | - | - | -
Nicotinamide diffusion extracellular to periplasm | Nicotinamide [extracellular space] ⇌ Nicotinamide [periplasm] | several | - | - | -
Nitrosochloramphenicol diffusion extracellular to periplasm | Nitrosochloramphenicol [extracellular space] ⇌ Nitrosochloramphenicol [periplasm] | several | - | - | -
Transport of Ammonium ion, periplasmatic | Ammonium [periplasm] ⇌ Ammonium [cytosol] | several | - | - | -
Ammonium diffusion extracellular to periplasm | Ammonium [extracellular space] ⇌ Ammonium [periplasm] | several | - | - | -
NMN diffusion extracellular to periplasm | NMN [extracellular space] ⇌ NMN [periplasm] | several | - | - | -
NMN permease, periplasmatic | NMN [periplasm] → NMN [cytosol] | several | - | - | -
Nitrite diffusion extracellular to periplasm | Nitrite [extracellular space] ⇌ Nitrite [periplasm] | several | - | - | -
nitrite transport in via proton symport, reversible, periplasmatic | H+ [periplasm] + Nitrite [periplasm] ⇌ H+ [cytosol] + Nitrite [cytosol] | several | - | - | -
nitrate transport in via nitrite antiport, periplasmatic | Nitrite [cytosol] + Nitrate [periplasm] → Nitrite [periplasm] + Nitrate [cytosol] | several | - | - | -
Nitrate diffusion extracellular to periplasm | Nitrate [extracellular space] ⇌ Nitrate [periplasm] | several | - | - | -
nitrate transport via ABC system, periplasmatic | ATP [cytosol] + H2O [cytosol] + Nitrate [periplasm] → ADP [cytosol] + H+ [cytosol] + Nitrate [cytosol] + phosphate [cytosol] | several | 3.6.3.26 | - | -
nitrate transport in via proton symport, periplasmatic | H+ [periplasm] + Nitrate [periplasm] → H+ [cytosol] + Nitrate [cytosol] | several | - | - | -
Nisoldipine (M5) Glucuronide diffusion extracellular to periplasm | Nisoldipine (M5) Glucuronide [extracellular space] ⇌ Nisoldipine (M5) Glucuronide [periplasm] | several | - | - | -
Glucuronate transport in via proton symport Nisoldipine (M5) Glucuronide, periplasmatic | H+ [periplasm] + Nisoldipine (M5) Glucuronide [periplasm] → H+ [cytosol] + Nisoldipine (M5) Glucuronide [cytosol] | several | - | - | -
beta-glucuronidase reaction product export Nisoldipine (M5), periplasmatic | Nisoldipine (M5) [cytosol] → Nisoldipine (M5) [periplasm] | several | - | - | -
Nisoldipine (M5) diffusion extracellular to periplasm | Nisoldipine (M5) [extracellular space] ⇌ Nisoldipine (M5) [periplasm] | several | - | - | -
Norverapamil Glucuronide diffusion extracellular to periplasm | Norverapamil Glucuronide [extracellular space] ⇌ Norverapamil Glucuronide [periplasm] | several | - | - | -
Glucuronate transport in via proton symport Norverapamil Glucuronide, periplasmatic | H+ [periplasm] + Norverapamil Glucuronide [periplasm] → H+ [cytosol] + Norverapamil Glucuronide [cytosol] | several | - | - | -
Norverapamil diffusion extracellular to periplasm | Norverapamil [extracellular space] ⇌ Norverapamil [periplasm] | several | - | - | -
Nitrazepam, Benzalin, Neozepam diffusion extracellular to periplasm | Nitrazepam, Benzalin, Neozepam [extracellular space] ⇌ Nitrazepam, Benzalin, Neozepam [periplasm] | several | - | - | -
N-Hydroxylated Phenacetin Glucuronide diffusion extracellular to periplasm | N-Hydroxylated Phenacetin Glucuronide [extracellular space] ⇌ N-Hydroxylated Phenacetin Glucuronide [periplasm] | several | - | - | -
Glucuronate transport in via proton symport N-Hydroxylated Phenacetin Glucuronide, periplasmatic | N-Hydroxylated Phenacetin Glucuronide [periplasm] + H+ [periplasm] → N-Hydroxylated Phenacetin Glucuronide [cytosol] + H+ [cytosol] | several | - | - | -
beta-glucuronidase reaction product export N-Hydroxylated Phenacetin, periplasmatic | N-Hydroxylated Phenacetin [cytosol] → N-Hydroxylated Phenacetin [periplasm] | several | - | - | -
N-Hydroxylated Phenacetin diffusion extracellular to periplasm | N-Hydroxylated Phenacetin [extracellular space] ⇌ N-Hydroxylated Phenacetin [periplasm] | several | - | - | -
O2 transport in via diffusion, periplasmatic | O2 [periplasm] → O2 [cytosol] | several | - | - | -
O2 diffusion extracellular to periplasm | O2 [extracellular space] ⇌ O2 [periplasm] | several | - | - | -
octadecanoate (n-C18:0) diffusion extracellular to periplasm | octadecanoate (n-C18:0) [extracellular space] ⇌ octadecanoate (n-C18:0) [periplasm] | several | - | - | -
Octadecanoate transport via proton symport, periplasmatic | H+ [periplasm] + octadecanoate (n-C18:0) [periplasm] → H+ [cytosol] + octadecanoate (n-C18:0) [cytosol] | several | - | - | -
O-Desmethylepigalantamine Glucuronide diffusion extracellular to periplasm | O-Desmethylepigalantamine Glucuronide [extracellular space] ⇌ O-Desmethylepigalantamine Glucuronide [periplasm] | several | - | - | -
Glucuronate transport in via proton symport O-Desmethylepigalantamine Glucuronide, periplasmatic | H+ [periplasm] + O-Desmethylepigalantamine Glucuronide [periplasm] → H+ [cytosol] + O-Desmethylepigalantamine Glucuronide [cytosol] | several | - | - | -
beta-glucuronidase reaction product export O-Desmethylepigalantamine, periplasmatic | O-Desmethylepigalantamine [cytosol] → O-Desmethylepigalantamine [periplasm] | several | - | - | -
O-Desmethylepigalantamine diffusion extracellular to periplasm | O-Desmethylepigalantamine [extracellular space] ⇌ O-Desmethylepigalantamine [periplasm] | several | - | - | -
O-Desmethylgalantamine Glucuronide diffusion extracellular to periplasm | O-Desmethylgalantamine Glucuronide [extracellular space] ⇌ O-Desmethylgalantamine Glucuronide [periplasm] | several | - | - | -
Glucuronate transport in via proton symport O-Desmethylgalantamine Glucuronide, periplasmatic | H+ [periplasm] + O-Desmethylgalantamine Glucuronide [periplasm] → H+ [cytosol] + O-Desmethylgalantamine Glucuronide [cytosol] | several | - | - | -
beta-glucuronidase reaction product export O-Desmethylgalantamine, periplasmatic | O-Desmethylgalantamine [cytosol] → O-Desmethylgalantamine [periplasm] | several | - | - | -
O-Desmethylgalantamine diffusion extracellular to periplasm | O-Desmethylgalantamine [extracellular space] ⇌ O-Desmethylgalantamine [periplasm] | several | - | - | -
Etravarine Monohydroxylated Glucuronide (M7) diffusion extracellular to periplasm | Etravarine Monohydroxylated Glucuronide (M7) [extracellular space] ⇌ Etravarine Monohydroxylated Glucuronide (M7) [periplasm] | several | - | - | -
Glucuronate transport in via proton symport Etravarine Monohydroxylated Glucuronide (M7), periplasmatic | H+ [periplasm] + Etravarine Monohydroxylated Glucuronide (M7) [periplasm] → H+ [cytosol] + Etravarine Monohydroxylated Glucuronide (M7) [cytosol] | several | - | - | -
beta-glucuronidase reaction product export Etravarine Monohydroxylated (M1  M2  M3), periplasmatic | Etravarine Monohydroxylated (M1, M2, M3) [cytosol] → Etravarine Monohydroxylated (M1, M2, M3) [periplasm] | several | - | - | -
Etravarine Monohydroxylated (M1, M2, M3) diffusion extracellular to periplasm | Etravarine Monohydroxylated (M1, M2, M3) [extracellular space] ⇌ Etravarine Monohydroxylated (M1, M2, M3) [periplasm] | several | - | - | -
Phenobarbital O-Glucuronide diffusion extracellular to periplasm | Phenobarbital O-Glucuronide [extracellular space] ⇌ Phenobarbital O-Glucuronide [periplasm] | several | - | - | -
Glucuronate transport in via proton symport Phenobarbital O-Glucuronide, periplasmatic | H+ [periplasm] + Phenobarbital O-Glucuronide [periplasm] → H+ [cytosol] + Phenobarbital O-Glucuronide [cytosol] | several | - | - | -
beta-glucuronidase reaction product export P-Hydroxyphenobarbital, periplasmatic | P-Hydroxyphenobarbital [cytosol] → P-Hydroxyphenobarbital [periplasm] | several | - | - | -
P-Hydroxyphenobarbital diffusion extracellular to periplasm | P-Hydroxyphenobarbital [extracellular space] ⇌ P-Hydroxyphenobarbital [periplasm] | several | - | - | -
Oxalate secretion by diffusion, periplasmatic | oxalate(2-) [cytosol] → oxalate(2-) [periplasm] | several | - | - | -
oxalate(2-) diffusion extracellular to periplasm | oxalate(2-) [extracellular space] ⇌ oxalate(2-) [periplasm] | several | - | - | -
phenylacetate diffusion extracellular to periplasm | phenylacetate [extracellular space] ⇌ phenylacetate [periplasm] | several | - | - | -
phenylacetate transport in via proton symporter, periplasmatic | H+ [periplasm] + phenylacetate [periplasm] ⇌ H+ [cytosol] + phenylacetate [cytosol] | several | - | - | -
Lead diffusion extracellular to periplasm | Lead [extracellular space] ⇌ Lead [periplasm] | several | - | - | -
Lead (Pb+2) ABC transporter, periplasmatic | ATP [cytosol] + H2O [cytosol] + Lead [cytosol] → ADP [cytosol] + H+ [cytosol] + Lead [periplasm] + phosphate [cytosol] | several | - | - | -
p-Cresol diffusion extracellular to periplasm | p-Cresol [extracellular space] ⇌ p-Cresol [periplasm] | several | - | - | -
p-cresol transport via proton symport, periplasmatic | H+ [periplasm] + p-Cresol [periplasm] ⇌ H+ [cytosol] + p-Cresol [cytosol] | several | - | - | -
Protoheme diffusion extracellular to periplasm | Protoheme [extracellular space] ⇌ Protoheme [periplasm] | several | - | - | -
Heme transport via ABC system, periplasmatic | ATP [cytosol] + H2O [cytosol] + Protoheme [periplasm] → ADP [cytosol] + H+ [cytosol] + Protoheme [cytosol] + phosphate [cytosol] | several | - | - | -
L-phenylalanine diffusion extracellular to periplasm | L-phenylalanine [extracellular space] ⇌ L-phenylalanine [periplasm] | several | - | - | -
L-phenylalanine transport via proton symport, periplasmatic | H+ [periplasm] + L-phenylalanine [periplasm] → H+ [cytosol] + L-phenylalanine [cytosol] | several | - | - | -
Transport of L-Phenylalanine  via Diffusion, periplasmatic | L-phenylalanine [periplasm] ⇌ L-phenylalanine [cytosol] | several | - | - | -
3-(3-Hydroxyphenyl)Propionate Glucuronide diffusion extracellular to periplasm | 3-(3-Hydroxyphenyl)Propionate Glucuronide [extracellular space] ⇌ 3-(3-Hydroxyphenyl)Propionate Glucuronide [periplasm] | several | - | - | -
Glucuronate transport in via proton symport 3-(3-Hydroxyphenyl)Propionate Glucuronide, periplasmatic | H+ [periplasm] + 3-(3-Hydroxyphenyl)Propionate Glucuronide [periplasm] → H+ [cytosol] + 3-(3-Hydroxyphenyl)Propionate Glucuronide [cytosol] | several | - | - | -
beta-glucuronidase reaction product export 3-(3-hydroxyphenyl)propionate, periplasmatic | p-hydroxyphenylpropionic acid [cytosol] → p-hydroxyphenylpropionic acid [periplasm] | several | - | - | -
p-hydroxyphenylpropionic acid diffusion extracellular to periplasm | p-hydroxyphenylpropionic acid [extracellular space] ⇌ p-hydroxyphenylpropionic acid [periplasm] | several | - | - | -
Phenacetin Glucuronide diffusion extracellular to periplasm | Phenacetin Glucuronide [extracellular space] ⇌ Phenacetin Glucuronide [periplasm] | several | - | - | -
Glucuronate transport in via proton symport Phenacetin Glucuronide, periplasmatic | H+ [periplasm] + Phenacetin Glucuronide [periplasm] → H+ [cytosol] + Phenacetin Glucuronide [cytosol] | several | - | - | -
Pimelate diffusion extracellular to periplasm | Pimelate [extracellular space] ⇌ Pimelate [periplasm] | several | - | - | -
pimelate transport via diffusion, reversible, periplasmatic | Pimelate [periplasm] ⇌ Pimelate [cytosol] | several | - | - | -
phosphate transport via ABC system, periplasmatic | ATP [cytosol] + H2O [cytosol] + phosphate [periplasm] → ADP [cytosol] + H+ [cytosol] + 2 phosphate [cytosol] | several | - | - | -
PIt6b irreversible, periplasmatic | H+ [periplasm] + phosphate [periplasm] → H+ [cytosol] + phosphate [cytosol] | several | - | - | -
PIt7ir, periplasmatic | 3 Sodium [periplasm] + phosphate [periplasm] → 3 Sodium [cytosol] + phosphate [cytosol] | several | - | - | -
hydrogenphosphate diffusion extracellular to periplasm | phosphate [extracellular space] ⇌ phosphate [periplasm] | several | - | - | -
(R)-Pantothenate diffusion extracellular to periplasm | (R)-Pantothenate [extracellular space] ⇌ (R)-Pantothenate [periplasm] | several | - | - | -
Pantothenate sodium symporter, periplasmatic | Sodium [periplasm] + (R)-Pantothenate [periplasm] → Sodium [cytosol] + (R)-Pantothenate [cytosol] | several | - | - | -
Propionate transport via proton symport reversible, periplasmatic | H+ [cytosol] + Propionate [cytosol] ⇌ H+ [periplasm] + Propionate [periplasm] | several | - | - | -
propionate diffusion extracellular to periplasm | Propionate [extracellular space] ⇌ Propionate [periplasm] | several | - | - | -
Diphosphate exporter, periplasmatic | Diphosphate [cytosol] → Diphosphate [periplasm] | several | - | - | -
Diphosphate diffusion extracellular to periplasm | Diphosphate [extracellular space] ⇌ Diphosphate [periplasm] | several | - | - | -
Phenylpropanoate diffusion extracellular to periplasm | Phenylpropanoate [extracellular space] ⇌ Phenylpropanoate [periplasm] | several | - | - | -
3-phenylpropionate transport via proton symport, reversible, periplasmatic | H+ [periplasm] + Phenylpropanoate [periplasm] ⇌ H+ [cytosol] + Phenylpropanoate [cytosol] | several | - | - | -
Probenecid Acyl Beta-D-Glucuronide diffusion extracellular to periplasm | Probenecid Acyl Beta-D-Glucuronide [extracellular space] ⇌ Probenecid Acyl Beta-D-Glucuronide [periplasm] | several | - | - | -
Glucuronate transport in via proton symport Probenecid Acyl Beta-D-Glucuronide, periplasmatic | H+ [periplasm] + Probenecid Acyl Beta-D-Glucuronide [periplasm] → H+ [cytosol] + Probenecid Acyl Beta-D-Glucuronide [cytosol] | several | - | - | -
beta-glucuronidase reaction product export Probenecid, periplasmatic | Probenecid [cytosol] → Probenecid [periplasm] | several | - | - | -
Probenecid diffusion extracellular to periplasm | Probenecid [extracellular space] ⇌ Probenecid [periplasm] | several | - | - | -
Prontosil Glucuronide diffusion extracellular to periplasm | Prontosil Glucuronide [extracellular space] ⇌ Prontosil Glucuronide [periplasm] | several | - | - | -
Glucuronate transport in via proton symport Prontosil Glucuronide, periplasmatic | H+ [periplasm] + Prontosil Glucuronide [periplasm] → H+ [cytosol] + Prontosil Glucuronide [cytosol] | several | - | - | -
beta-glucuronidase reaction product export Prontosil, periplasmatic | Prontosil [cytosol] → Prontosil [periplasm] | several | - | - | -
Prontosil diffusion extracellular to periplasm | Prontosil [extracellular space] ⇌ Prontosil [periplasm] | several | - | - | -
Propranolol Glucuronide diffusion extracellular to periplasm | Propranolol Glucuronide [extracellular space] ⇌ Propranolol Glucuronide [periplasm] | several | - | - | -
Glucuronate transport in via proton symport Propranolol Glucuronide, periplasmatic | H+ [periplasm] + Propranolol Glucuronide [periplasm] → H+ [cytosol] + Propranolol Glucuronide [cytosol] | several | - | - | -
beta-glucuronidase reaction product export Propranolol, periplasmatic | Propranolol [cytosol] → Propranolol [periplasm] | several | - | - | -
Propranolol diffusion extracellular to periplasm | Propranolol [extracellular space] ⇌ Propranolol [periplasm] | several | - | - | -
L-proline diffusion extracellular to periplasm | L-proline [extracellular space] ⇌ L-proline [periplasm] | several | - | - | -
Transport of Proline via Pat4, periplasmatic | L-proline [periplasm] ⇌ L-proline [cytosol] | several | - | - | -
L-proline transport via ABC system, periplasmatic | ATP [cytosol] + H2O [cytosol] + L-proline [periplasm] → ADP [cytosol] + H+ [cytosol] + phosphate [cytosol] + L-proline [cytosol] | several | - | - | -
L proline transport in via proton symport, periplasmatic | H+ [periplasm] + L-proline [periplasm] → H+ [cytosol] + L-proline [cytosol] | several | - | - | -
Na+/Proline-L Symporter, periplasmatic | Sodium [periplasm] + L-proline [periplasm] → Sodium [cytosol] + L-proline [cytosol] | several | - | - | -
Paroxetine Mii Glucuronide diffusion extracellular to periplasm | Paroxetine Mii Glucuronide [extracellular space] ⇌ Paroxetine Mii Glucuronide [periplasm] | several | - | - | -
Glucuronate transport in via proton symport Paroxetine Mii Glucuronide, periplasmatic | H+ [periplasm] + Paroxetine Mii Glucuronide [periplasm] → H+ [cytosol] + Paroxetine Mii Glucuronide [cytosol] | several | - | - | -
beta-glucuronidase reaction product export Paroxetine Mii, periplasmatic | Paroxetine Mii [cytosol] → Paroxetine Mii [periplasm] | several | - | - | -
Paroxetine Mii diffusion extracellular to periplasm | Paroxetine Mii [extracellular space] ⇌ Paroxetine Mii [periplasm] | several | - | - | -
Paroxetine Mi Glucuronide diffusion extracellular to periplasm | Paroxetine Mi Glucuronide [extracellular space] ⇌ Paroxetine Mi Glucuronide [periplasm] | several | - | - | -
Glucuronate transport in via proton symport Paroxetine Mi Glucuronide, periplasmatic | H+ [periplasm] + Paroxetine Mi Glucuronide [periplasm] → H+ [cytosol] + Paroxetine Mi Glucuronide [cytosol] | several | - | - | -
beta-glucuronidase reaction product export Paroxetine Mi, periplasmatic | Paroxetine Mi [cytosol] → Paroxetine Mi [periplasm] | several | - | - | -
Paroxetine Mi diffusion extracellular to periplasm | Paroxetine Mi [extracellular space] ⇌ Paroxetine Mi [periplasm] | several | - | - | -
pitavastatin-glucuronide diffusion extracellular to periplasm | pitavastatin-glucuronide [extracellular space] ⇌ pitavastatin-glucuronide [periplasm] | several | - | - | -
Glucuronate transport in via proton symport pitavastatin-glucuronide, periplasmatic | H+ [periplasm] + pitavastatin-glucuronide [periplasm] → H+ [cytosol] + pitavastatin-glucuronide [cytosol] | several | - | - | -
beta-glucuronidase reaction product export pitavastatin, periplasmatic | pitavastatin [cytosol] → pitavastatin [periplasm] | several | - | - | -
pitavastatin diffusion extracellular to periplasm | pitavastatin [extracellular space] ⇌ pitavastatin [periplasm] | several | - | - | -
pravastatin glucuronide diffusion extracellular to periplasm | pravastatin glucuronide [extracellular space] ⇌ pravastatin glucuronide [periplasm] | several | - | - | -
Glucuronate transport in via proton symport pravastatin glucuronide, periplasmatic | H+ [periplasm] + pravastatin glucuronide [periplasm] → H+ [cytosol] + pravastatin glucuronide [cytosol] | several | - | - | -
beta-glucuronidase reaction product export pravastatin, periplasmatic | pravastatin [cytosol] → pravastatin [periplasm] | several | - | - | -
pravastatin diffusion extracellular to periplasm | pravastatin [extracellular space] ⇌ pravastatin [periplasm] | several | - | - | -
Pyridoxamine diffusion extracellular to periplasm | Pyridoxamine [extracellular space] ⇌ Pyridoxamine [periplasm] | several | - | - | -
Pyridoxamine transport via ECF transporter, periplasmatic | ATP [cytosol] + H2O [cytosol] + Pyridoxamine [periplasm] → ADP [cytosol] + H+ [cytosol] + phosphate [cytosol] + Pyridoxamine [cytosol] | several | - | - | -
Pyridoxine diffusion extracellular to periplasm | Pyridoxine [extracellular space] ⇌ Pyridoxine [periplasm] | several | - | - | -
Pyridoxine transport via ECF transporter, periplasmatic | ATP [cytosol] + H2O [cytosol] + Pyridoxine [periplasm] → ADP [cytosol] + H+ [cytosol] + phosphate [cytosol] + Pyridoxine [cytosol] | several | - | - | -
Pyridoxal diffusion extracellular to periplasm | Pyridoxal [extracellular space] ⇌ Pyridoxal [periplasm] | several | - | - | -
Pyridoxal transport via ECF transporter, periplasmatic | ATP [cytosol] + H2O [cytosol] + Pyridoxal [periplasm] → ADP [cytosol] + H+ [cytosol] + phosphate [cytosol] + Pyridoxal [cytosol] | several | - | - | -
Lactam N-Glucuronide Of R406 diffusion extracellular to periplasm | Lactam N-Glucuronide Of R406 [extracellular space] ⇌ Lactam N-Glucuronide Of R406 [periplasm] | several | - | - | -
Glucuronate transport in via proton symport Lactam N-Glucuronide Of R406, periplasmatic | H+ [periplasm] + Lactam N-Glucuronide Of R406 [periplasm] → H+ [cytosol] + Lactam N-Glucuronide Of R406 [cytosol] | several | - | - | -
beta-glucuronidase reaction product export R406, periplasmatic | R406 [cytosol] → R406 [periplasm] | several | - | - | -
R406 diffusion extracellular to periplasm | R406 [extracellular space] ⇌ R406 [periplasm] | several | - | - | -
Glucuronide R529 diffusion extracellular to periplasm | Glucuronide R529 [extracellular space] ⇌ Glucuronide R529 [periplasm] | several | - | - | -
Glucuronate transport in via proton symport Glucuronide R529, periplasmatic | H+ [periplasm] + Glucuronide R529 [periplasm] → H+ [cytosol] + Glucuronide R529 [cytosol] | several | - | - | -
beta-glucuronidase reaction product export R529, periplasmatic | R529 [cytosol] → R529 [periplasm] | several | - | - | -
R529 diffusion extracellular to periplasm | R529 [extracellular space] ⇌ R529 [periplasm] | several | - | - | -
R788 (Fostamatinib) diffusion extracellular to periplasm | R788 (Fostamatinib) [extracellular space] ⇌ R788 (Fostamatinib) [periplasm] | several | - | - | -
regorafenib-N-?î?Ö-glucuronide diffusion extracellular to periplasm | regorafenib-N-ß-glucuronide [extracellular space] ⇌ regorafenib-N-ß-glucuronide [periplasm] | several | - | - | -
Glucuronate transport in via proton symport regorafenib-glucuronide, periplasmatic | H+ [periplasm] + regorafenib-N-ß-glucuronide [periplasm] → H+ [cytosol] + regorafenib-N-ß-glucuronide [cytosol] | several | - | - | -
beta-glucuronidase reaction product export regorafenib, periplasmatic | Regorafenib [cytosol] → Regorafenib [periplasm] | several | - | - | -
Regorafenib diffusion extracellular to periplasm | Regorafenib [extracellular space] ⇌ Regorafenib [periplasm] | several | - | - | -
Repaglinide Acyl-Beta-D-Glucuronide diffusion extracellular to periplasm | Repaglinide Acyl-Beta-D-Glucuronide [extracellular space] ⇌ Repaglinide Acyl-Beta-D-Glucuronide [periplasm] | several | - | - | -
Glucuronate transport in via proton symport Repaglinide Acyl-Beta-D-Glucuronide, periplasmatic | H+ [periplasm] + Repaglinide Acyl-Beta-D-Glucuronide [periplasm] → H+ [cytosol] + Repaglinide Acyl-Beta-D-Glucuronide [cytosol] | several | - | - | -
beta-glucuronidase reaction product export Repaglinide, periplasmatic | Repaglinide [cytosol] → Repaglinide [periplasm] | several | - | - | -
Repaglinide diffusion extracellular to periplasm | Repaglinide [extracellular space] ⇌ Repaglinide [periplasm] | several | - | - | -
Riboflavin diffusion extracellular to periplasm | Riboflavin [extracellular space] ⇌ Riboflavin [periplasm] | several | - | - | -
riboflavin transport in via proton symport reversible, periplasmatic | H+ [periplasm] + Riboflavin [periplasm] ⇌ H+ [cytosol] + Riboflavin [cytosol] | several | - | - | -
D-ribose diffusion extracellular to periplasm | D-ribose [extracellular space] ⇌ D-ribose [periplasm] | several | - | - | -
D-ribose transport via ABC system, periplasmatic | ATP [cytosol] + H2O [cytosol] + D-ribose [periplasm] → ADP [cytosol] + H+ [cytosol] + phosphate [cytosol] + D-ribose [cytosol] | several | 3.6.3.17 | - | -
D-ribose transport out via ABC system, periplasmatic | ATP [cytosol] + H2O [cytosol] + D-ribose [cytosol] → ADP [cytosol] + H+ [cytosol] + phosphate [cytosol] + D-ribose [periplasm] | several | - | - | -
L-Rhamnose diffusion extracellular to periplasm | L-Rhamnose [extracellular space] ⇌ L-Rhamnose [periplasm] | several | - | - | -
L-rhamnose transport via proton symport, periplasmatic | H+ [periplasm] + L-Rhamnose [periplasm] ⇌ H+ [cytosol] + L-Rhamnose [cytosol] | several | - | - | -
SKF 104557 Carbamyl Glucuronide diffusion extracellular to periplasm | SKF 104557 Carbamyl Glucuronide [extracellular space] ⇌ SKF 104557 Carbamyl Glucuronide [periplasm] | several | - | - | -
Glucuronate transport in via proton symport SKF 104557 Carbamyl Glucuronide, periplasmatic | H+ [periplasm] + SKF 104557 Carbamyl Glucuronide [periplasm] → H+ [cytosol] + SKF 104557 Carbamyl Glucuronide [cytosol] | several | - | - | -
beta-glucuronidase reaction product export SKF 104557  (N-Despropyl Ropinirole), periplasmatic | SKF 104557 (N-Despropyl Ropinirole) [cytosol] → SKF 104557 (N-Despropyl Ropinirole) [periplasm] | several | - | - | -
SKF 104557  (N-Despropyl Ropinirole) diffusion extracellular to periplasm | SKF 104557 (N-Despropyl Ropinirole) [extracellular space] ⇌ SKF 104557 (N-Despropyl Ropinirole) [periplasm] | several | - | - | -
SKF 96990 Glucuronide diffusion extracellular to periplasm | SKF 96990 Glucuronide [extracellular space] ⇌ SKF 96990 Glucuronide [periplasm] | several | - | - | -
Glucuronate transport in via proton symport SKF 96990 Glucuronide, periplasmatic | H+ [periplasm] + SKF 96990 Glucuronide [periplasm] → H+ [cytosol] + SKF 96990 Glucuronide [cytosol] | several | - | - | -
beta-glucuronidase reaction product export SKF 96990, periplasmatic | SKF 96990 [cytosol] → SKF 96990 [periplasm] | several | - | - | -
SKF 96990 diffusion extracellular to periplasm | SKF 96990 [extracellular space] ⇌ SKF 96990 [periplasm] | several | - | - | -
SKF 89124 Glucuronide diffusion extracellular to periplasm | SKF 89124 Glucuronide [extracellular space] ⇌ SKF 89124 Glucuronide [periplasm] | several | - | - | -
Glucuronate transport in via proton symport SKF 89124 Glucuronide, periplasmatic | H+ [periplasm] + SKF 89124 Glucuronide [periplasm] → H+ [cytosol] + SKF 89124 Glucuronide [cytosol] | several | - | - | -
beta-glucuronidase reaction product export Hydroxy Ropinirole, periplasmatic | Hydroxy Ropinirole [cytosol] → Hydroxy Ropinirole [periplasm] | several | - | - | -
Hydroxy Ropinirole diffusion extracellular to periplasm | Hydroxy Ropinirole [extracellular space] ⇌ Hydroxy Ropinirole [periplasm] | several | - | - | -
rosuvastatin-glucuronide diffusion extracellular to periplasm | rosuvastatin-glucuronide [extracellular space] ⇌ rosuvastatin-glucuronide [periplasm] | several | - | - | -
Glucuronate transport in via proton symport rosuvastatin-glucuronide, periplasmatic | H+ [periplasm] + rosuvastatin-glucuronide [periplasm] → H+ [cytosol] + rosuvastatin-glucuronide [cytosol] | several | - | - | -
beta-glucuronidase reaction product export rosuvastatin, periplasmatic | rosuvastatin [cytosol] → rosuvastatin [periplasm] | several | - | - | -
rosuvastatin diffusion extracellular to periplasm | rosuvastatin [extracellular space] ⇌ rosuvastatin [periplasm] | several | - | - | -
R-6-Hydroxywarfarin Glucuronate diffusion extracellular to periplasm | R-6-Hydroxywarfarin Glucuronate [extracellular space] ⇌ R-6-Hydroxywarfarin Glucuronate [periplasm] | several | - | - | -
Glucuronate transport in via proton symport R-6-Hydroxywarfarin Glucuronate, periplasmatic | R-6-Hydroxywarfarin Glucuronate [periplasm] + H+ [periplasm] → R-6-Hydroxywarfarin Glucuronate [cytosol] + H+ [cytosol] | several | - | - | -
beta-glucuronidase reaction product export R-6-Hydroxywarfarin, periplasmatic | R-6-Hydroxywarfarin [cytosol] → R-6-Hydroxywarfarin [periplasm] | several | - | - | -
R-6-Hydroxywarfarin diffusion extracellular to periplasm | R-6-Hydroxywarfarin [extracellular space] ⇌ R-6-Hydroxywarfarin [periplasm] | several | - | - | -
R-7-Hydroxy Warfarin Glucuronate diffusion extracellular to periplasm | R-7-Hydroxy Warfarin Glucuronate [extracellular space] ⇌ R-7-Hydroxy Warfarin Glucuronate [periplasm] | several | - | - | -
Glucuronate transport in via proton symport R-7-Hydroxy Warfarin Glucuronate, periplasmatic | R-7-Hydroxy Warfarin Glucuronate [periplasm] + H+ [periplasm] → R-7-Hydroxy Warfarin Glucuronate [cytosol] + H+ [cytosol] | several | - | - | -
beta-glucuronidase reaction product export R-7-Hydroxywarfarin, periplasmatic | R-7-Hydroxywarfarin [cytosol] → R-7-Hydroxywarfarin [periplasm] | several | - | - | -
R-7-Hydroxywarfarin diffusion extracellular to periplasm | R-7-Hydroxywarfarin [extracellular space] ⇌ R-7-Hydroxywarfarin [periplasm] | several | - | - | -
R-8-Hydroxywarfarin Glucuronate diffusion extracellular to periplasm | R-8-Hydroxywarfarin Glucuronate [extracellular space] ⇌ R-8-Hydroxywarfarin Glucuronate [periplasm] | several | - | - | -
Glucuronate transport in via proton symport R-8-Hydroxywarfarin Glucuronate, periplasmatic | R-8-Hydroxywarfarin Glucuronate [periplasm] + H+ [periplasm] → R-8-Hydroxywarfarin Glucuronate [cytosol] + H+ [cytosol] | several | - | - | -
beta-glucuronidase reaction product export R-8-Hydroxywarfarin, periplasmatic | R-8-Hydroxywarfarin [cytosol] → R-8-Hydroxywarfarin [periplasm] | several | - | - | -
R-8-Hydroxywarfarin diffusion extracellular to periplasm | R-8-Hydroxywarfarin [extracellular space] ⇌ R-8-Hydroxywarfarin [periplasm] | several | - | - | -
Salicin diffusion extracellular to periplasm | Salicin [extracellular space] ⇌ Salicin [periplasm] | several | - | - | -
salicin transport via PEP:Pyr PTS, periplasmatic | Phosphoenolpyruvate [cytosol] + Salicin [periplasm] → Pyruvate [cytosol] + Salicin 6-phosphate [cytosol] | several | - | - | -
D-glucitol diffusion extracellular to periplasm | D-glucitol [extracellular space] ⇌ D-glucitol [periplasm] | several | - | - | -
D sorbitol transport via PEPPyr PTS, periplasmatic | Phosphoenolpyruvate [cytosol] + D-glucitol [periplasm] → Pyruvate [cytosol] + D-Sorbitol 6-phosphate [cytosol] | several | - | - | -
beta-glucuronidase reaction product export Sb-611855 (Intermediate Of M3), periplasmatic | Sb-611855 (Intermediate Of M3) [cytosol] → Sb-611855 (Intermediate Of M3) [periplasm] | several | - | - | -
Sb-611855 (Intermediate Of M3) diffusion extracellular to periplasm | Sb-611855 (Intermediate Of M3) [extracellular space] ⇌ Sb-611855 (Intermediate Of M3) [periplasm] | several | - | - | -
beta-glucuronidase reaction product export Sb_Y (Intermediate Of M4), periplasmatic | Sb_Y (Intermediate Of M4) [cytosol] → Sb_Y (Intermediate Of M4) [periplasm] | several | - | - | -
Sb_Y (Intermediate Of M4) diffusion extracellular to periplasm | Sb_Y (Intermediate Of M4) [extracellular space] ⇌ Sb_Y (Intermediate Of M4) [periplasm] | several | - | - | -
SCH 488128 diffusion extracellular to periplasm | SCH 488128 [extracellular space] ⇌ SCH 488128 [periplasm] | several | - | - | -
Glucuronate transport in via proton symport SCH 488128, periplasmatic | H+ [periplasm] + SCH 488128 [periplasm] → H+ [cytosol] + SCH 488128 [cytosol] | several | - | - | -
SCH 57871 Glucuronide diffusion extracellular to periplasm | SCH 57871 Glucuronide [extracellular space] ⇌ SCH 57871 Glucuronide [periplasm] | several | - | - | -
Glucuronate transport in via proton symport SCH 57871 Glucuronide, periplasmatic | H+ [periplasm] + SCH 57871 Glucuronide [periplasm] → H+ [cytosol] + SCH 57871 Glucuronide [cytosol] | several | - | - | -

Subsystem: Transport, periplasmatic